Listeria_grayi_DSM_20601 (opencobra/cobratoolbox): Exchange/demand reaction
Organism: Listeria grayi DSM 20601
283 reactions and 117 genes.

1. Demand for ATP, Cytosolic (DM_atp_c_)
   ATP + Water -> ADP + proton + hydrogenphosphate  (cytosol)

2. exchange reaction for Pyridoxamine (EX_pydam(e))
   Pyridoxamine <->  (extracellular space)
   Genes: 525367.9.peg.1359

3. exchange reaction for Pyridoxal (EX_pydx(e))
   Pyridoxal <->  (extracellular space)
   Genes: 525367.9.peg.1359

4. exchange reaction for Pyridoxine (EX_pydxn(e))
   Pyridoxine <->  (extracellular space)
   Genes: 525367.9.peg.1359

5. DNA replication (dreplication)
   -> DNA replication  (cytosol)
   Genes: (525367.9.peg.1074 and 525367.9.peg.1099 and 525367.9.peg.1693 and 525367.9.peg.1694 and 525367.9.peg.1710 and 525367.9.peg.1873 and 525367.9.peg.188 and 525367.9.peg.1939 and 525367.9.peg.1940 and 525367.9.peg.1944 and 525367.9.peg.1945 and 525367.9.peg.1966 and 525367.9.peg.1975 and 525367.9.peg.199 and 525367.9.peg.200 and 525367.9.peg.2044 and 525367.9.peg.2457 and 525367.9.peg.2458 and 525367.9.peg.312 and 525367.9.peg.325 and 525367.9.peg.422 and 525367.9.peg.447) or (525367.9.peg.1074 and 525367.9.peg.1099 and 525367.9.peg.1693 and 525367.9.peg.1694 and 525367.9.peg.1710 and 525367.9.peg.1873 and 525367.9.peg.188 and 525367.9.peg.1939 and 525367.9.peg.1940 and 525367.9.peg.1944 and 525367.9.peg.1945 and 525367.9.peg.1966 and 525367.9.peg.1975 and 525367.9.peg.199 and 525367.9.peg.200 and 525367.9.peg.2044 and 525367.9.peg.2457 and 525367.9.peg.2458 and 525367.9.peg.325 and 525367.9.peg.422 and 525367.9.peg.447 and 525367.9.peg.583)

6. Protein biosynthesis (pbiosynthesis)
   -> Protein biosynthesis  (cytosol)
   Genes: 525367.9.peg.1015 and 525367.9.peg.1020 and 525367.9.peg.1025 and 525367.9.peg.1075 and 525367.9.peg.1087 and 525367.9.peg.1103 and 525367.9.peg.1109 and 525367.9.peg.1122 and 525367.9.peg.1123 and 525367.9.peg.1132 and 525367.9.peg.1133 and 525367.9.peg.1134 and 525367.9.peg.119 and 525367.9.peg.120 and 525367.9.peg.1232 and 525367.9.peg.1473 and 525367.9.peg.1623 and 525367.9.peg.1644 and 525367.9.peg.1745 and 525367.9.peg.1760 and 525367.9.peg.1793 and 525367.9.peg.1794 and 525367.9.peg.1801 and 525367.9.peg.1803 and 525367.9.peg.1804 and 525367.9.peg.1805 and 525367.9.peg.1809 and 525367.9.peg.1810 and 525367.9.peg.1811 and 525367.9.peg.1812 and 525367.9.peg.1813 and 525367.9.peg.1814 and 525367.9.peg.1815 and 525367.9.peg.1816 and 525367.9.peg.1817 and 525367.9.peg.1818 and 525367.9.peg.1819 and 525367.9.peg.1820 and 525367.9.peg.1821 and 525367.9.peg.1822 and 525367.9.peg.1823 and 525367.9.peg.1824 and 525367.9.peg.1825 and 525367.9.peg.1826 and 525367.9.peg.1827 and 525367.9.peg.1828 and 525367.9.peg.1829 and 525367.9.peg.1844 and 525367.9.peg.1845 and 525367.9.peg.1899 and 525367.9.peg.1938 and 525367.9.peg.1965 and 525367.9.peg.1967 and 525367.9.peg.1974 and 525367.9.peg.2068 and 525367.9.peg.2127 and 525367.9.peg.2136 and 525367.9.peg.2156 and 525367.9.peg.2167 and 525367.9.peg.2453 and 525367.9.peg.2454 and 525367.9.peg.2455 and 525367.9.peg.276 and 525367.9.peg.282 and 525367.9.peg.326 and 525367.9.peg.333 and 525367.9.peg.343 and 525367.9.peg.345 and 525367.9.peg.368 and 525367.9.peg.369 and 525367.9.peg.397 and 525367.9.peg.423 and 525367.9.peg.432 and 525367.9.peg.443 and 525367.9.peg.444 and 525367.9.peg.567 and 525367.9.peg.571 and 525367.9.peg.584 and 525367.9.peg.599 and 525367.9.peg.604 and 525367.9.peg.722

7. RNA transcription (rtranscription)
   -> RNA transcription  (cytosol)
   Genes: 525367.9.peg.1098 and 525367.9.peg.1108 and 525367.9.peg.1161 and 525367.9.peg.1162 and 525367.9.peg.1188 and 525367.9.peg.1189 and 525367.9.peg.1732 and 525367.9.peg.1802 and 525367.9.peg.1937 and 525367.9.peg.448 and 525367.9.peg.579 and 525367.9.peg.947

Boundary reactions, cytosol, leaves the system: Hydroquinone.

Boundary reactions, cytosol, both ways: 4,5-dihydroxy-2,3-pentanedione; Produced biomass.

Boundary reactions, extracellular space, both ways: (S)-propane-1,2-diol; 2-Dehydro-3-deoxy-D-gluconate; 4-hydroxybenzoate; mucin-type O-glycan No 104; released mucin-type O-glycan No 104; mucin-type O-glycan No 105; released mucin-type O-glycan No 105; mucin-type O-glycan No 106; released mucin-type O-glycan No 106; mucin-type O-glycan No 107; released mucin-type O-glycan No 107; mucin-type O-glycan No 111; released mucin-type O-glycan No 111; mucin-type O-glycan No 112; released mucin-type O-glycan No 112; mucin-type O-glycan No 113; released mucin-type O-glycan No 113; mucin-type O-glycan No 114; released mucin-type O-glycan No 114; mucin-type O-glycan No 115; released mucin-type O-glycan No 115; mucin-type O-glycan No 137; released mucin-type O-glycan No 137; mucin-type O-glycan No 138; released mucin-type O-glycan No 138; mucin-type O-glycan No 139; released mucin-type O-glycan No 139; mucin-type O-glycan No 140; released mucin-type O-glycan No 140; mucin-type O-glycan No 141; released mucin-type O-glycan No 141; mucin-type O-glycan No 142; released mucin-type O-glycan No 142; mucin-type O-glycan No 143; released mucin-type O-glycan No 143; mucin-type O-glycan No 145; released mucin-type O-glycan No 145; mucin-type O-glycan No 148; released mucin-type O-glycan No 148; mucin-type O-glycan No 157; released mucin-type O-glycan No 157; mucin-type O-glycan No 158; released mucin-type O-glycan No 158; mucin-type O-glycan No 159; released mucin-type O-glycan No 159; mucin-type O-glycan No 160; released mucin-type O-glycan No 160; mucin-type O-glycan No 161; released mucin-type O-glycan No 161; mucin-type O-glycan No 163; released mucin-type O-glycan No 163; mucin-type O-glycan No 172; released mucin-type O-glycan No 172; mucin-type O-glycan No 173; released mucin-type O-glycan No 173; mucin-type O-glycan No 195; released mucin-type O-glycan No 195; mucin-type O-glycan No 196; released mucin-type O-glycan No 196; mucin-type O-glycan No 22; released mucin-type O-glycan No 22; mucin-type O-glycan No 23; released mucin-type O-glycan No 23; mucin-type O-glycan No 26; released mucin-type O-glycan No 26; mucin-type O-glycan No 27; released mucin-type O-glycan No 27; mucin-type O-glycan No 28; released mucin-type O-glycan No 28; mucin-type O-glycan No 30; released mucin-type O-glycan No 30; mucin-type O-glycan No 31; released mucin-type O-glycan No 31; mucin-type O-glycan No 34; released mucin-type O-glycan No 34; mucin-type O-glycan No 35; released mucin-type O-glycan No 35; mucin-type O-glycan No 36; released mucin-type O-glycan No 36; mucin-type O-glycan No 42; released mucin-type O-glycan No 42; mucin-type O-glycan No 46; released mucin-type O-glycan No 46; mucin-type O-glycan No 55; released mucin-type O-glycan No 55; mucin-type O-glycan No 56; released mucin-type O-glycan No 56; mucin-type O-glycan No 69; released mucin-type O-glycan No 69; mucin-type O-glycan No 70; released mucin-type O-glycan No 70; mucin-type O-glycan No 71; released mucin-type O-glycan No 71; mucin-type O-glycan No 74; released mucin-type O-glycan No 74; mucin-type O-glycan No 78; released mucin-type O-glycan No 78; mucin-type O-glycan No 79; released mucin-type O-glycan No 79; mucin-type O-glycan No 90; released mucin-type O-glycan No 90; mucin-type O-glycan No 91; released mucin-type O-glycan No 91; mucin-type O-glycan No 92; released mucin-type O-glycan No 92; mucin-type O-glycan No 93; released mucin-type O-glycan No 93; mucin-type O-glycan No 94; released mucin-type O-glycan No 94; mucin-type O-glycan No 95; released mucin-type O-glycan No 95; mucin-type O-glycan No 96; released mucin-type O-glycan No 96; mucin-type O-glycan No 97; released mucin-type O-glycan No 97; mucin-type O-glycan No 98; released mucin-type O-glycan No 98; mucin-type O-glycan No 99; released mucin-type O-glycan No 99; T antigen (core 1); Tn antigen; acetate; acetaldehyde; N-acetyl-D-galactosamine; (R)-Acetoin; Adenosine; Adenosylcobalamin; D-alanine; L-alanine; L-alanyl-L-aspartate; L-alanyl-L-glutamine; L-alanyl-L-glutamate; L-alanylglycine; L-alanyl-L-histidine; L-alanyl-L-leucine; L-alanyl-L-threonine; L-arabinose; Arbutin; L-argininium(1+); Arsenobetaine; L-asparagine; arsenite; arsenate; L-aspartate(1-); Biotin; calcium(2+); Cob(I)alamin; Cob(II)alamin; Cadmium; cellobiose.

Boundary reactions, extracellular space, both ways: L-cysteinylglycine; Choline; Choline sulfate; Chloride; carbon dioxide; Co2+; Core 2; released Core 2; Core 8; L-Carnitine; crotonobetaine; Cu2+; L-cysteine; Cytidine; 2-deoxyadenosine; Deoxycytidine; laurate; Dextrin; Deoxyguanosine; Deoxyinosine; Deoxyuridine; ethanol; F1alpha; released F1alpha antigen; Fe2+; Fe3+; Formate; D-Fructose; D-Galactose; Alpha-1,3-Galactose-N-acetylgalactosamine; Beta-1,3-Galactose-N-acetylgalactosamine; galactitol; gamma-butyrobetaine; glycolaldehyde; D-glucose; L-glutamine; L-glutamate(1-); Glycine; Glycyl-L-asparagine; Glycyl-L-aspartate; glycine betaine; Glycerol; Gly-Cys; Glycyl-L-glutamine; Glycyl-L-glutamate; Glycylleucine; Glycyl-L-methionine; Glycylphenylalanine; Glycylproline; Glycyl-L-tyrosine; proton; Hydrogen; Water; Hexadecanoate (n-C16:0); Hg2+; L-histidine; Hypoxanthine; indole-3-acetate; Inosine; Isobutyrate, 2-Methylpropanoate; Isocaproate; Isovalerate, 3-Methylbutanoate; potassium; (R)-lactate; (S)-lactate; Lactose; L-leucine; L-lysinium(1+); (S)-malate(2-); Maltose; Maltohexaose; maltotriose; D-Mannose; mannotriose (beta-1,4); D-Methionine; L-methionine; L-methionyl-L-alanine; L-methionine-R-sulfoxide; L-Methionine Sulfoxide; magnesium; Mn2+; D-Mannitol; Sodium; Nicotinate; Nicotinamide; Ammonium; Nitrite; Nitrate; O2; octadecanoate (n-C18:0); oxalate(2-); Lead; L-phenylalanine; hydrogenphosphate; Diphosphate; L-proline; Putrescine; D-ribose; Riboflavin; L-Rhamnose; Salicin; D-serine; L-serine; sulfate; Spermidine; starch, structure 1 (1,6-{7[1,4-Glc], 4[1,4-Glc]}); starch, structure 2 (1,6-{2[1,4-Glc], [1,4-Glc]}); Stachyose; Succinate; Sucrose; Taurine; L-threonine; Thymidine; Trehalose; tetradecanoate (n-C14:0); L-tyrosine; uracil; Urea; Uridine; L-valine; Xanthine; aldehydo-D-xylose; Zinc.

Genes: 525367.9.peg.1359, 525367.9.peg.1074, 525367.9.peg.1099, 525367.9.peg.1693, 525367.9.peg.1694, 525367.9.peg.1710, 525367.9.peg.1873, 525367.9.peg.188, 525367.9.peg.1939, 525367.9.peg.1940, 525367.9.peg.1944, 525367.9.peg.1945, 525367.9.peg.1966, 525367.9.peg.1975, 525367.9.peg.199, 525367.9.peg.200, 525367.9.peg.2044, 525367.9.peg.2457, 525367.9.peg.2458, 525367.9.peg.312, 525367.9.peg.325, 525367.9.peg.422, 525367.9.peg.447, 525367.9.peg.583, 525367.9.peg.1015, 525367.9.peg.1020, 525367.9.peg.1025, 525367.9.peg.1075, 525367.9.peg.1087, 525367.9.peg.1103, 525367.9.peg.1109, 525367.9.peg.1122, 525367.9.peg.1123, 525367.9.peg.1132, 525367.9.peg.1133, 525367.9.peg.1134, 525367.9.peg.119, 525367.9.peg.120, 525367.9.peg.1232, 525367.9.peg.1473, 525367.9.peg.1623, 525367.9.peg.1644, 525367.9.peg.1745, 525367.9.peg.1760, 525367.9.peg.1793, 525367.9.peg.1794, 525367.9.peg.1801, 525367.9.peg.1803, 525367.9.peg.1804, 525367.9.peg.1805, 525367.9.peg.1809, 525367.9.peg.1810, 525367.9.peg.1811, 525367.9.peg.1812, 525367.9.peg.1813, 525367.9.peg.1814, 525367.9.peg.1815, 525367.9.peg.1816, 525367.9.peg.1817, 525367.9.peg.1818, 525367.9.peg.1819, 525367.9.peg.1820, 525367.9.peg.1821, 525367.9.peg.1822, 525367.9.peg.1823, 525367.9.peg.1824, 525367.9.peg.1825, 525367.9.peg.1826, 525367.9.peg.1827, 525367.9.peg.1828, 525367.9.peg.1829, 525367.9.peg.1844, 525367.9.peg.1845, 525367.9.peg.1899, 525367.9.peg.1938, 525367.9.peg.1965, 525367.9.peg.1967, 525367.9.peg.1974, 525367.9.peg.2068, 525367.9.peg.2127, 525367.9.peg.2136, 525367.9.peg.2156, 525367.9.peg.2167, 525367.9.peg.2453, 525367.9.peg.2454, 525367.9.peg.2455, 525367.9.peg.276, 525367.9.peg.282, 525367.9.peg.326, 525367.9.peg.333, 525367.9.peg.343, 525367.9.peg.345, 525367.9.peg.368, 525367.9.peg.369, 525367.9.peg.397, 525367.9.peg.423, 525367.9.peg.432, 525367.9.peg.443, 525367.9.peg.444, 525367.9.peg.567, 525367.9.peg.571, 525367.9.peg.584, 525367.9.peg.599, 525367.9.peg.604, 525367.9.peg.722, 525367.9.peg.1098, 525367.9.peg.1108, 525367.9.peg.1161, 525367.9.peg.1162, 525367.9.peg.1188, 525367.9.peg.1189, 525367.9.peg.1732, 525367.9.peg.1802, 525367.9.peg.1937, 525367.9.peg.448, 525367.9.peg.579, 525367.9.peg.947